Pathway: Microbial metabolism in diverse environments - Varroa destructor (honeybee mite)
KEGG pathway vde01120
Organism: Varroa destructor (honeybee mite) (Eukaryotes > Animals > other Arthropods > Chelicerates)
Derived from the reference map by orthology, which does not show that the pathway is active here.
Class: Pathway map

## Pentose phosphate pathway (Pentose phosphate cycle) (module M00004, complete in this genome)
1) beta-D-Glucose 6-phosphate <=> D-Glucono-1,5-lactone 6-phosphate. beta-D-Glucose 6-phosphate + NADP+ <=> D-Glucono-1,5-lactone 6-phosphate + NADPH + H+ (R02736, EC 1.1.1.363, 1.1.1.49). Catalysed by glucose-6-phosphate 1-dehydrogenase: Zw (111246224). Alternatively: beta-D-Glucose 6-phosphate + NAD+ <=> D-Glucono-1,5-lactone 6-phosphate + NADH + H+ (R10907, EC 1.1.1.363). Catalysed by glucose-6-phosphate 1-dehydrogenase: Zw.
2) D-Glucono-1,5-lactone 6-phosphate <=> 6-Phospho-D-gluconate. D-Glucono-1,5-lactone 6-phosphate + H2O <=> 6-Phospho-D-gluconate (R02035, EC 3.1.1.31). Catalysed by 6-phosphogluconolactonase: Pgls (111250445).
3) 6-Phospho-D-gluconate <=> D-Ribulose 5-phosphate. 6-Phospho-D-gluconate + NADP+ <=> D-Ribulose 5-phosphate + CO2 + NADPH + H+ (R01528, EC 1.1.1.44). Catalysed by 6-phosphogluconate dehydrogenase: Pgd (111244007). Alternatively: 6-Phospho-D-gluconate + NAD+ <=> D-Ribulose 5-phosphate + CO2 + NADH + H+ (R10221, EC 1.1.1.343). Catalysed by 6-phosphogluconate dehydrogenase: Pgd.
4) D-Ribulose 5-phosphate <=> D-Xylulose 5-phosphate (R01529, EC 5.1.3.1). Catalysed by ribulose-phosphate 3-epimerase: Rpe (111244140).
5) From the product of step 3: D-Ribulose 5-phosphate <=> D-Ribose 5-phosphate. D-Ribose 5-phosphate <=> D-Ribulose 5-phosphate (R01056, EC 5.3.1.6). Catalysed by ribose 5-phosphate isomerase A: Rpi (111254797).
6) D-Ribose 5-phosphate + D-Xylulose 5-phosphate <=> Sedoheptulose 7-phosphate + D-Glyceraldehyde 3-phosphate. Sedoheptulose 7-phosphate + D-Glyceraldehyde 3-phosphate <=> D-Ribose 5-phosphate + D-Xylulose 5-phosphate (R01641, EC 2.2.1.1). Catalysed by transketolase: 111254163.
7) Sedoheptulose 7-phosphate + D-Glyceraldehyde 3-phosphate <=> D-Erythrose 4-phosphate + D-Fructose 6-phosphate (R08575, EC 2.2.1.2). Catalysed by transaldolase: Taldo (111248308).
8) D-Erythrose 4-phosphate + D-Xylulose 5-phosphate <=> D-Fructose 6-phosphate + D-Glyceraldehyde 3-phosphate. D-Fructose 6-phosphate + D-Glyceraldehyde 3-phosphate <=> D-Erythrose 4-phosphate + D-Xylulose 5-phosphate (R01067, EC 2.2.1.1). Catalysed by transketolase: 111254163.
9) D-Fructose 6-phosphate <=> alpha-D-Glucose 6-phosphate. alpha-D-Glucose 6-phosphate <=> D-Fructose 6-phosphate (R13199, EC 5.3.1.9). Catalysed by glucose-6-phosphate isomerase: Pgi (111247857).
10) alpha-D-Glucose 6-phosphate <=> beta-D-Glucose 6-phosphate (R02739, EC 5.1.3.15, 5.3.1.9). Catalysed by glucose-6-phosphate 1-epimerase: 111253777; glucose-6-phosphate isomerase: Pgi.

## Reductive pentose phosphate cycle (Calvin cycle) (module M00165, partly present)
1) CO2 + D-Ribulose 1,5-bisphosphate <=> 3-Phospho-D-glycerate. Reaction R00024. No gene is listed for this step.
2) 3-Phospho-D-glycerate <=> 3-Phospho-D-glyceroyl phosphate. ATP + 3-Phospho-D-glycerate <=> ADP + 3-Phospho-D-glyceroyl phosphate (R01512, EC 2.7.2.3). Catalysed by phosphoglycerate kinase: Pgk (111249494).
3) 3-Phospho-D-glyceroyl phosphate <=> D-Glyceraldehyde 3-phosphate. D-Glyceraldehyde 3-phosphate + Orthophosphate + NAD+ <=> 3-Phospho-D-glyceroyl phosphate + NADH + H+ (R01061, EC 1.2.1.12). Catalysed by glyceraldehyde 3-phosphate dehydrogenase (phosphorylating): 111247883.
4) D-Glyceraldehyde 3-phosphate <=> Glycerone phosphate (R01015, EC 5.3.1.1). Catalysed by triosephosphate isomerase (TIM): Tpi (111248435).
5) D-Glyceraldehyde 3-phosphate + Glycerone phosphate <=> D-Fructose 1,6-bisphosphate. D-Fructose 1,6-bisphosphate <=> Glycerone phosphate + D-Glyceraldehyde 3-phosphate (R01068, EC 4.1.2.13). Catalysed by fructose-bisphosphate aldolase, class I: Ald1 (111253213).
6) D-Fructose 1,6-bisphosphate <=> D-Fructose 6-phosphate. D-Fructose 1,6-bisphosphate + H2O <=> D-Fructose 6-phosphate + Orthophosphate (R00762, EC 3.1.3.11). Catalysed by fructose-1,6-bisphosphatase I: fbp (111254952).
7) D-Fructose 6-phosphate + D-Glyceraldehyde 3-phosphate <=> D-Erythrose 4-phosphate + D-Xylulose 5-phosphate. Reaction R01067 (111254163), as in step 8 of module M00004.
8) D-Erythrose 4-phosphate + Glycerone phosphate <=> Sedoheptulose 1,7-bisphosphate. Sedoheptulose 1,7-bisphosphate <=> Glycerone phosphate + D-Erythrose 4-phosphate (R01829, EC 4.1.2.13). Catalysed by fructose-bisphosphate aldolase, class I: Ald1.
9) From the product of step 7: D-Erythrose 4-phosphate + D-Fructose 6-phosphate <=> Sedoheptulose 7-phosphate + D-Glyceraldehyde 3-phosphate. Reaction R08575 (Taldo), as in step 7 of module M00004.
10) From the product of step 8: Sedoheptulose 1,7-bisphosphate <=> Sedoheptulose 7-phosphate. Reaction R01845. No gene is listed for this step.
11) Sedoheptulose 7-phosphate + D-Glyceraldehyde 3-phosphate <=> D-Ribose 5-phosphate + D-Xylulose 5-phosphate. Reaction R01641 (111254163), as in step 6 of module M00004.
12) D-Ribose 5-phosphate <=> D-Ribulose 5-phosphate. Reaction R01056 (Rpi), as in step 5 of module M00004.
13) From the product of step 11: D-Xylulose 5-phosphate <=> D-Ribulose 5-phosphate. Reaction R01529 (Rpe), as in step 4 of module M00004.
14) D-Ribulose 5-phosphate <=> D-Ribulose 1,5-bisphosphate. Reaction R01523. No gene is listed for this step.

## Further reactions
* Acetyl-CoA <=> Malonyl-CoA. ATP + Acetyl-CoA + HCO3- <=> ADP + Orthophosphate + Malonyl-CoA (R00742, EC 6.4.1.2). Catalysed by acetyl-CoA carboxylase / biotin carboxylase 1: ACC (111250332).
* 3-Hydroxypropionyl-CoA <=> Propenoyl-CoA. 3-Hydroxypropionyl-CoA <=> Propenoyl-CoA + H2O (R03045, EC 4.2.1.17). Catalysed by enoyl-CoA hydratase: 111249957, 111250036; enoyl-CoA hydratase / long-chain 3-hydroxyacyl-CoA dehydrogenase: Mtpalpha (111250076).
* Propanoyl-CoA <=> (S)-Methylmalonyl-CoA. ATP + Propanoyl-CoA + HCO3- <=> ADP + Orthophosphate + (S)-Methylmalonyl-CoA (R01859, EC 6.4.1.3). Catalysed by propionyl-CoA carboxylase alpha subunit: 111254419; propionyl-CoA carboxylase beta subunit: 111247731.
* Succinate <=> Fumarate. Quinone + Succinate <=> Hydroquinone + Fumarate (R02164, EC 1.3.5.1). Catalysed by succinate dehydrogenase (ubiquinone) flavoprotein subunit: SdhA (111250791); succinate dehydrogenase (ubiquinone) iron-sulfur subunit: 111254038; succinate dehydrogenase (ubiquinone) cytochrome b560 subunit: 111254126; succinate dehydrogenase (ubiquinone) membrane anchor subunit: SdhD (111253808).
* Fumarate <=> (S)-Malate. (S)-Malate <=> Fumarate + H2O (R01082, EC 4.2.1.2). Catalysed by fumarate hydratase, class II: 111243383.
* Crotonoyl-CoA <=> (S)-3-Hydroxybutanoyl-CoA. (S)-3-Hydroxybutanoyl-CoA <=> Crotonoyl-CoA + H2O (R03026, EC 4.2.1.17). Catalysed by enoyl-CoA hydratase: 111249957, 111250036; enoyl-CoA hydratase / long-chain 3-hydroxyacyl-CoA dehydrogenase: Mtpalpha.
* (S)-3-Hydroxybutanoyl-CoA <=> Acetoacetyl-CoA. (S)-3-Hydroxybutanoyl-CoA + NAD+ <=> Acetoacetyl-CoA + NADH + H+ (R01975, EC 1.1.1.35). Catalysed by 3-hydroxyacyl-CoA dehydrogenase: 111248612.
* Acetoacetyl-CoA <=> Acetyl-CoA. 2 Acetyl-CoA <=> CoA + Acetoacetyl-CoA (R00238, EC 2.3.1.9). Catalysed by acetyl-CoA C-acetyltransferase: Acat1 (111247377).
* Pyruvate <=> Oxaloacetate. ATP + Pyruvate + HCO3- <=> ADP + Orthophosphate + Oxaloacetate (R00344, EC 6.4.1.1). Catalysed by pyruvate carboxylase: 111246030.
* Oxaloacetate <=> (S)-Malate. (S)-Malate + NAD+ <=> Oxaloacetate + NADH + H+ (R00342, EC 1.1.1.37). Catalysed by malate dehydrogenase: Mdh1 (111250502); malate dehydrogenase: Mdh2 (111250056).
* 2-Oxoglutarate <=> Isocitrate. Isocitrate + NADP+ <=> 2-Oxoglutarate + CO2 + NADPH + H+ (R00267, EC 1.1.1.42). Catalysed by isocitrate dehydrogenase: 111246679, 111250652.
* Isocitrate <=> cis-Aconitate. Isocitrate <=> cis-Aconitate + H2O (R01900, EC 4.2.1.3). Catalysed by aconitate hydratase: 111248761, 111255254.
* cis-Aconitate <=> Citrate. Citrate <=> cis-Aconitate + H2O (R01325, EC 4.2.1.3). Catalysed by aconitate hydratase: 111248761, 111255254.
* Citrate <=> Acetyl-CoA. ATP + Citrate + CoA <=> ADP + Orthophosphate + Acetyl-CoA + Oxaloacetate (R00352, EC 2.3.3.8). Catalysed by ATP citrate (pro-S)-lyase: ATPCL (111251065).
* Oxaloacetate + Acetyl-CoA <=> Citrate. Citrate + CoA <=> Acetyl-CoA + H2O + Oxaloacetate (R00351, EC 2.3.3.1). Catalysed by citrate synthase: kdn (111245960).
* Isocitrate <=> Oxalosuccinate. Isocitrate + NADP+ <=> Oxalosuccinate + NADPH + H+ (R01899, EC 1.1.1.42). Catalysed by isocitrate dehydrogenase: 111246679, 111250652.
* Oxalosuccinate <=> 2-Oxoglutarate. Oxalosuccinate <=> 2-Oxoglutarate + CO2 (R00268, EC 1.1.1.42). Catalysed by isocitrate dehydrogenase: 111246679, 111250652.
* 2-Oxoglutarate <=> L-Glutamate. L-Glutamate + NADP+ + H2O <=> 2-Oxoglutarate + Ammonia + NADPH + H+ (R00248, EC 1.4.1.3). Catalysed by glutamate dehydrogenase (NAD(P)+): Gdh (111245061).
* Glutaryl-CoA <=> Crotonoyl-CoA. Glutaryl-CoA + Electron-transferring flavoprotein <=> Crotonoyl-CoA + Reduced electron-transferring flavoprotein + CO2 (R02488, EC 1.3.8.6). Catalysed by glutaryl-CoA dehydrogenase: 111250501.
* Glycine <=> L-Serine. 5,10-Methylenetetrahydrofolate + Glycine + H2O <=> Tetrahydrofolate + L-Serine (R00945, EC 2.1.2.1). Catalysed by glycine hydroxymethyltransferase: Shmt (111253560).
* Hydroxypyruvate <=> D-Glycerate. D-Glycerate + NAD+ <=> Hydroxypyruvate + NADH + H+ (R01388, EC 1.1.1.81). Catalysed by glyoxylate/hydroxypyruvate reductase: 111253783.
* D-Glycerate <=> 2-Phospho-D-glycerate. D-Glycerate + ATP <=> 2-Phospho-D-glycerate + ADP (R08572, EC 2.7.1.165). Catalysed by glycerate 2-kinase: 111253876.
* 2-Phospho-D-glycerate <=> Phosphoenolpyruvate. 2-Phospho-D-glycerate <=> Phosphoenolpyruvate + H2O (R00658, EC 4.2.1.11). Catalysed by enolase 1/2/3: Eno (111253530).
* 5-Carboxy-2-pentenoyl-CoA <=> (3S)-3-Hydroxyadipyl-CoA. 5-Carboxy-2-pentenoyl-CoA + H2O <=> (3S)-3-Hydroxyadipyl-CoA (R06942, EC 4.2.1.17). Catalysed by enoyl-CoA hydratase: 111249957, 111250036; enoyl-CoA hydratase / long-chain 3-hydroxyacyl-CoA dehydrogenase: Mtpalpha.
* (3S)-3-Hydroxyadipyl-CoA <=> 3-Oxoadipyl-CoA. (3S)-3-Hydroxyadipyl-CoA + NAD+ <=> 3-Oxoadipyl-CoA + NADH + H+ (R06941, EC 1.1.1.35). Catalysed by 3-hydroxyacyl-CoA dehydrogenase: 111248612.
* Oxaloacetate <=> L-Aspartate. L-Aspartate + 2-Oxoglutarate <=> Oxaloacetate + L-Glutamate (R00355, EC 2.6.1.1). Catalysed by aspartate aminotransferase, cytoplasmic: Got1 (111243418); aspartate aminotransferase, mitochondrial: Got2 (111245562).
* Pyruvate <=> L-Alanine. L-Alanine + 2-Oxoglutarate <=> Pyruvate + L-Glutamate (R00258, EC 2.6.1.2). Catalysed by alanine transaminase: 111254492.
* Acetate <=> Acetyl-CoA. ATP + Acetate + CoA <=> AMP + Diphosphate + Acetyl-CoA (R00235, EC 6.2.1.1). Catalysed by acetyl-CoA synthetase: AcCoAS (111248718).
* Formate + Tetrahydrofolate <=> 10-Formyltetrahydrofolate. Tetrahydrofolate + Formate + ATP <=> ADP + Orthophosphate + 10-Formyltetrahydrofolate (R00943, EC 6.3.4.3). Catalysed by methylenetetrahydrofolate dehydrogenase (NADP+) / methenyltetrahydrofolate cyclohydrolase / formyltetrahydrofolate synthetase: pug (111246231).
* 10-Formyltetrahydrofolate <=> 5,10-Methenyltetrahydrofolate. 5,10-Methenyltetrahydrofolate + H2O <=> 10-Formyltetrahydrofolate + H+ (R01655, EC 3.5.4.9). Catalysed by methylenetetrahydrofolate dehydrogenase (NADP+) / methenyltetrahydrofolate cyclohydrolase / formyltetrahydrofolate synthetase: pug.
* 5,10-Methenyltetrahydrofolate <=> 5,10-Methylenetetrahydrofolate. 5,10-Methylenetetrahydrofolate + NADP+ <=> 5,10-Methenyltetrahydrofolate + NADPH (R01220, EC 1.5.1.5). Catalysed by methylenetetrahydrofolate dehydrogenase (NADP+) / methenyltetrahydrofolate cyclohydrolase / formyltetrahydrofolate synthetase: pug.
* (2R)-3-Sulfolactate <=> 3-Sulfopyruvate. (2R)-3-Sulfolactate + NAD+ <=> 3-Sulfopyruvate + NADH + H+ (R07136, EC 1.1.1.37). Catalysed by malate dehydrogenase: Mdh1; malate dehydrogenase: Mdh2.
* 3-Oxopropanoate <=> Acetyl-CoA. 3-Oxopropanoate + CoA + NAD+ <=> Acetyl-CoA + CO2 + NADH + H+ (R00705, EC 1.2.1.18, 1.2.1.27). Catalysed by malonate-semialdehyde dehydrogenase (acetylating) / methylmalonate-semialdehyde dehydrogenase: 111245847.
* 3-Oxopropanoate <=> Acetyl-CoA. 3-Oxopropanoate + CoA + NADP+ <=> Acetyl-CoA + CO2 + NADPH + H+ (R00706, EC 1.2.1.18). Catalysed by malonate-semialdehyde dehydrogenase (acetylating) / methylmalonate-semialdehyde dehydrogenase: 111245847.
* Glycerone <=> Glycerone phosphate. ATP + Glycerone <=> ADP + Glycerone phosphate (R01011, EC 2.7.1.29). Catalysed by triose/dihydroxyacetone kinase / FAD-AMP lyase (cyclizing): 111247300.
* D-Fructose 6-phosphate <=> D-Fructose 1,6-bisphosphate. ATP + D-Fructose 6-phosphate <=> ADP + D-Fructose 1,6-bisphosphate (R00756, EC 2.7.1.11). Catalysed by 6-phosphofructokinase 1: Pfk (111243721).
* (S)-Malate <=> Pyruvate + CO2. (S)-Malate + NADP+ <=> Pyruvate + CO2 + NADPH + H+ (R00216, EC 1.1.1.40). Catalysed by malate dehydrogenase (oxaloacetate-decarboxylating)(NADP+): 111245840.
* Sulfate <=> Adenylyl sulfate. ATP + Sulfate <=> Diphosphate + Adenylyl sulfate (R00529, EC 2.7.7.4). Catalysed by 3'-phosphoadenosine 5'-phosphosulfate synthase: Papss (111253060).
* Adenylyl sulfate <=> 3'-Phosphoadenylyl sulfate. ATP + Adenylyl sulfate <=> ADP + 3'-Phosphoadenylyl sulfate (R00509, EC 2.7.1.25). Catalysed by 3'-phosphoadenosine 5'-phosphosulfate synthase: Papss.
* Acetaldehyde <=> Acetate. Acetaldehyde + NAD+ + H2O <=> Acetate + NADH + H+ (R00710, EC 1.2.1.3). Catalysed by aldehyde dehydrogenase (NAD+): 111246401, 111251881, Aldh (111252993); aldehyde dehydrogenase family 7 member A1: Aldh7A1 (111248475).
* Acetaldehyde <=> Acetate. Acetaldehyde + NADP+ + H2O <=> Acetate + NADPH + H+ (R00711, EC 1.2.1.5). Catalysed by aldehyde dehydrogenase (NAD(P)+): 111246402.
* Glycolate <=> Glyoxylate. Glycolate + NADP+ <=> Glyoxylate + NADPH + H+ (R00465, EC 1.1.1.79). Catalysed by glyoxylate/hydroxypyruvate reductase: 111253783.
* Glycolate <=> Glyoxylate. Glycolate + Oxygen <=> Glyoxylate + Hydrogen peroxide (R00475, EC 1.1.3.15). Catalysed by (S)-2-hydroxy-acid oxidase: Hao (111252085).
* Succinate <=> Succinyl-CoA. ITP + Succinate + CoA <=> IDP + Orthophosphate + Succinyl-CoA (R00727, EC 6.2.1.4). Catalysed by succinyl-CoA synthetase alpha subunit: 111251277; succinyl-CoA synthetase beta subunit: 111245869, ScsbetaG (111248307).
* Fumarate + Acetoacetate <=> 4-Fumarylacetoacetate. Acetoacetate + Fumarate <=> 4-Fumarylacetoacetate + H2O (R01364, EC 3.7.1.2). Catalysed by fumarylacetoacetase: Faa (111252717).
* Pyruvate <=> Phosphoenolpyruvate. ATP + Pyruvate <=> ADP + Phosphoenolpyruvate (R00200, EC 2.7.1.40). Catalysed by pyruvate kinase: 111254575.
* Pyruvate <=> Acetyl-CoA. Pyruvate + CoA + NAD+ <=> Acetyl-CoA + CO2 + NADH + H+ (R00209, EC 1.2.1.104). Catalysed by pyruvate dehydrogenase E1 component subunit alpha: 111246758; pyruvate dehydrogenase E1 component subunit beta: Pdhb (111249302); dihydrolipoyl dehydrogenase: 111248159; pyruvate dehydrogenase E2 component (dihydrolipoyllysine-residue acetyltransferase): muc (111246537).
* Succinate semialdehyde <=> Succinate. Succinate semialdehyde + NAD+ + H2O <=> Succinate + NADH + H+ (R00713, EC 1.2.1.24). Catalysed by succinate-semialdehyde dehydrogenase: Ssadh (111247789).
* Oxaloacetate <=> Phosphoenolpyruvate. GTP + Oxaloacetate <=> GDP + Phosphoenolpyruvate + CO2 (R00431, EC 4.1.1.32). Catalysed by phosphoenolpyruvate carboxykinase (GTP): 111251341.
* Oxaloacetate <=> Phosphoenolpyruvate. ITP + Oxaloacetate <=> IDP + Phosphoenolpyruvate + CO2 (R00726, EC 4.1.1.32). Catalysed by phosphoenolpyruvate carboxykinase (GTP): 111251341.
* L-Glutamate <=> L-Glutamine. 2 L-Glutamate + NAD+ <=> L-Glutamine + 2-Oxoglutarate + NADH + H+ (R00093, EC 1.4.1.14). Catalysed by glutamate synthase (NADH): 111247835.
* L-Glutamate <=> 2-Oxoglutarate. L-Glutamate + NAD+ + H2O <=> 2-Oxoglutarate + Ammonia + NADH + H+ (R00243, EC 1.4.1.3). Catalysed by glutamate dehydrogenase (NAD(P)+): Gdh.
* 2-Oxoglutarate <=> Succinyl-CoA. 2-Oxoglutarate + CoA + NAD+ <=> Succinyl-CoA + CO2 + NADH + H+ (R08549, EC 1.2.1.105). Catalysed by 2-oxoglutarate dehydrogenase E1 component: Ogdh (111246768); dihydrolipoyl dehydrogenase: 111248159; 2-oxoglutarate dehydrogenase E2 component (dihydrolipoamide succinyltransferase): 111251717.
* L-Glutamate <=> 4-Aminobutanoate. L-Glutamate <=> 4-Aminobutanoate + CO2 (R00261, EC 4.1.1.15). Catalysed by glutamate decarboxylase: Gad1 (111250725).
* 4-Aminobutanoate <=> Succinate semialdehyde. 4-Aminobutanoate + 2-Oxoglutarate <=> Succinate semialdehyde + L-Glutamate (R01648, EC 2.6.1.19). Catalysed by 4-aminobutyrate aminotransferase / (S)-3-amino-2-methylpropionate transaminase: Gabat (111252824).
* L-Glutamate <=> L-Glutamyl-tRNA(Glu). tRNA(Glu) + L-Glutamate + ATP <=> L-Glutamyl-tRNA(Glu) + Diphosphate + AMP (R05578, EC 6.1.1.17). Catalysed by glutamyl-tRNA synthetase: GluRS-m (111249261); bifunctional glutamyl/prolyl-tRNA synthetase: GluProRS (111243551).
* 5-Aminolevulinate <=> Porphobilinogen. 2 5-Aminolevulinate <=> Porphobilinogen + 2 H2O (R00036, EC 4.2.1.24). Catalysed by porphobilinogen synthase: Pbgs (111251403).
* Porphobilinogen <=> Hydroxymethylbilane. 4 Porphobilinogen + H2O <=> Hydroxymethylbilane + 4 Ammonia (R00084, EC 2.5.1.61). Catalysed by hydroxymethylbilane synthase: Hmbs (111243923).
* Isocitrate <=> 2-Oxoglutarate. Isocitrate + NAD+ <=> 2-Oxoglutarate + CO2 + NADH + H+ (R00709, EC 1.1.1.41). Catalysed by isocitrate dehydrogenase (NAD+): Idh3a (111245833), Idh3g (111247730), Idh3b (111253943).
* 3-Phospho-D-glycerate <=> 3-Phosphonooxypyruvate. 3-Phospho-D-glycerate + NAD+ <=> 3-Phosphonooxypyruvate + NADH + H+ (R01513, EC 1.1.1.95). Catalysed by D-3-phosphoglycerate dehydrogenase / 2-oxoglutarate reductase: 111243704.
* D-Ribose 5-phosphate <=> 5-Phospho-alpha-D-ribose 1-diphosphate. ATP + D-Ribose 5-phosphate <=> AMP + 5-Phospho-alpha-D-ribose 1-diphosphate (R01049, EC 2.7.6.1). Catalysed by ribose-phosphate pyrophosphokinase: Prps (111243149).
* L-2-Aminoadipate 6-semialdehyde <=> L-2-Aminoadipate. L-2-Aminoadipate 6-semialdehyde + NAD+ + H2O <=> L-2-Aminoadipate + NADH + H+ (R03102, EC 1.2.1.31). Catalysed by aldehyde dehydrogenase family 7 member A1: Aldh7A1.
* L-2-Aminoadipate 6-semialdehyde <=> L-2-Aminoadipate. L-2-Aminoadipate 6-semialdehyde + NADP+ + H2O <=> L-2-Aminoadipate + NADPH + H+ (R03103, EC 1.2.1.31). Catalysed by aldehyde dehydrogenase family 7 member A1: Aldh7A1.
* L-Serine <=> 5,10-Methylenetetrahydromethanopterin. L-Serine + 5,6,7,8-Tetrahydromethanopterin <=> 5,10-Methylenetetrahydromethanopterin + Glycine + H2O (R09099, EC 2.1.2.1). Catalysed by glycine hydroxymethyltransferase: Shmt.
* 2-Phospho-D-glycerate <=> 3-Phospho-D-glycerate (R01518, EC 5.4.2.12). Catalysed by 2,3-bisphosphoglycerate-independent phosphoglycerate mutase: 111242842.
* alpha-D-Glucose 6-phosphate <=> beta-D-Fructose 6-phosphate (R02740, EC 5.3.1.9). Catalysed by glucose-6-phosphate isomerase: Pgi.
* Homogentisate <=> 4-Maleylacetoacetate. Homogentisate + Oxygen <=> 4-Maleylacetoacetate (R02519, EC 1.13.11.5). Catalysed by homogentisate 1,2-dioxygenase: hgo (111245522).
* 4-Maleylacetoacetate <=> 4-Fumarylacetoacetate (R03181, EC 5.2.1.2). Catalysed by maleylacetoacetate isomerase: 111252458.
* 3-Fumarylpyruvate <=> Fumarate + Pyruvate. 3-Fumarylpyruvate + H2O <=> Fumarate + Pyruvate (R01085, EC 3.7.1.5). Catalysed by acylpyruvate hydrolase: Karybeta3 (111249995).
* S-(Hydroxymethyl)glutathione <=> S-Formylglutathione. S-(Hydroxymethyl)glutathione + NAD+ <=> S-Formylglutathione + NADH + H+ (R06983, EC 1.1.1.284). Catalysed by S-(hydroxymethyl)glutathione dehydrogenase / alcohol dehydrogenase: Fdh (111247689).
* S-Formylglutathione <=> Formate. S-Formylglutathione + H2O <=> Formate + Glutathione (R00527, EC 3.1.2.12). Catalysed by S-formylglutathione hydrolase: 111250764.
* Urea <=> HCO3- + Ammonia. Urea + 2 H2O <=> HCO3- + 2 Ammonia (R13420, EC 3.5.1.5). Catalysed by urease: 111244596.
* Ammonia <=> L-Glutamine. ATP + L-Glutamate + Ammonia <=> ADP + Orthophosphate + L-Glutamine (R00253, EC 6.3.1.2). Catalysed by glutamine synthetase: 111248967, 111252378, 111255408.
* 3'-Phosphoadenylyl sulfate <=> Adenylyl sulfate. 3'-Phosphoadenylyl sulfate + H2O <=> Adenylyl sulfate + Orthophosphate (R00508, EC 3.1.3.7). Catalysed by 3'(2'), 5'-bisphosphate nucleotidase: 111249802, 111250229; Golgi-resident PAP phosphatase: 111248583.
* Sulfite <=> Sulfate. Sulfite + Oxygen + H2O <=> Sulfate + Hydrogen peroxide (R00533, EC 1.8.3.1). Catalysed by sulfite oxidase: shop (111248258).
* Hydrogen sulfide <=> S-Sulfanylglutathione. Hydrogen sulfide + Glutathione + Quinone <=> S-Sulfanylglutathione + Hydroquinone (R11929, EC 1.8.5.8). Catalysed by eukaryotic sulfide quinone oxidoreductase: Sqor (111253701).
* S-Sulfanylglutathione <=> Sulfite. S-Sulfanylglutathione + Oxygen + H2O <=> Glutathione + Sulfite (R08678, EC 1.13.11.18). Catalysed by sulfur dioxygenase: 111254593.
* Methanethiol <=> Hydrogen sulfide. Methanethiol + Oxygen + H2O <=> Hydrogen sulfide + Formaldehyde + Hydrogen peroxide (R01851, EC 1.8.3.4). Catalysed by methanethiol oxidase: 111248593, 111248891.
* D-Glucose 1-phosphate <=> UDP-glucose. UTP + D-Glucose 1-phosphate <=> Diphosphate + UDP-glucose (R00289, EC 2.7.7.9). Catalysed by UTP--glucose-1-phosphate uridylyltransferase: UGP (111248288), 111248803.
* UDP-glucose <=> UDP-glucuronate. UDP-glucose + H2O + 2 NAD+ <=> UDP-glucuronate + 2 NADH + 2 H+ (R00286, EC 1.1.1.22). Catalysed by UDPglucose 6-dehydrogenase: sgl (111249644).
* O-Phospho-L-serine <=> L-Serine. O-Phospho-L-serine + H2O <=> L-Serine + Orthophosphate (R00582, EC 3.1.3.3). Catalysed by phosphoserine phosphatase: aay (111249157).
* Ethanol <=> Acetaldehyde. Ethanol + NAD+ <=> Acetaldehyde + NADH + H+ (R00754, EC 1.1.1.1). Catalysed by S-(hydroxymethyl)glutathione dehydrogenase / alcohol dehydrogenase: Fdh.
* D-Fructose 1-phosphate <=> Glycerone phosphate. D-Fructose 1-phosphate <=> Glycerone phosphate + D-Glyceraldehyde (R02568, EC 4.1.2.13). Catalysed by fructose-bisphosphate aldolase, class I: Ald1.
* D-Glucono-1,5-lactone <=> D-Gluconic acid. D-Glucono-1,5-lactone + H2O <=> D-Gluconic acid (R01519, EC 3.1.1.17). Catalysed by gluconolactonase: 111245719, 111251286, 111252137.
* beta-D-Glucose <=> beta-D-Glucose 6-phosphate. ATP + beta-D-Glucose <=> ADP + beta-D-Glucose 6-phosphate (R01600, EC 2.7.1.1). Catalysed by hexokinase: 111248353, Hex-A (111253817).
* beta-D-Glucose <=> beta-D-Glucose 6-phosphate. beta-D-Glucose + ADP <=> beta-D-Glucose 6-phosphate + AMP (R09086, EC 2.7.1.147). Catalysed by ADP-dependent glucokinase: 111243959.
* alpha-D-Glucose <=> alpha-D-Glucose 6-phosphate. ATP + alpha-D-Glucose <=> ADP + alpha-D-Glucose 6-phosphate (R01786, EC 2.7.1.1). Catalysed by hexokinase: 111248353, Hex-A.
* alpha-D-Glucose <=> alpha-D-Glucose 6-phosphate. alpha-D-Glucose + ADP <=> alpha-D-Glucose 6-phosphate + AMP (R09085, EC 2.7.1.147). Catalysed by ADP-dependent glucokinase: 111243959.
* D-Glucose 1-phosphate <=> alpha-D-Glucose 6-phosphate (R00959, EC 5.4.2.2). Catalysed by phosphoglucomutase: Pgm1 (111247931); phosphoglucomutase / phosphopentomutase: Pgm2a (111248938).
* Butanoyl-CoA <=> Crotonoyl-CoA. Butanoyl-CoA + FAD <=> FADH2 + Crotonoyl-CoA (R01175, EC 1.3.8.1). Catalysed by butyryl-CoA dehydrogenase: Arc42 (111248657), 111253749.
* Benzoyl phosphate <=> Benzoate. Benzoyl phosphate + H2O <=> Benzoate + Orthophosphate (R01421, EC 3.6.1.7). Catalysed by acylphosphatase: 111249240, 111254801.
* Pyridoxamine <=> Pyridoxal. Pyridoxamine + H2O + Oxygen <=> Pyridoxal + Ammonia + Hydrogen peroxide (R01710, EC 1.4.3.5). Catalysed by pyridoxamine 5'-phosphate oxidase: 111255580.
* Pyridoxine <=> Pyridoxal. Pyridoxine + Oxygen <=> Pyridoxal + Hydrogen peroxide (R01711, EC 1.4.3.5). Catalysed by pyridoxamine 5'-phosphate oxidase: 111255580.
* L-Threonine <=> Glycine. L-Threonine <=> Glycine + Acetaldehyde (R00751, EC 4.1.2.48). Catalysed by threonine aldolase: 111245187.
* epsilon-Caprolactone <=> 6-Hydroxyhexanoic acid. epsilon-Caprolactone + H2O <=> 6-Hydroxyhexanoic acid (R03751, EC 3.1.1.17). Catalysed by gluconolactonase: 111245719, 111251286, 111252137.
* meso-2,6-Diaminoheptanedioate <=> L-Lysine. meso-2,6-Diaminoheptanedioate <=> L-Lysine + CO2 (R00451, EC 4.1.1.20). Catalysed by diaminopimelate decarboxylase: 111252591.
* 3-Hydroxy-3-(4-methylpent-3-en-1-yl)glutaryl-CoA <=> 7-Methyl-3-oxo-6-octenoyl-CoA. 3-Hydroxy-3-(4-methylpent-3-en-1-yl)glutaryl-CoA <=> 7-Methyl-3-oxo-6-octenoyl-CoA + Acetate (R08090, EC 4.1.3.4). Catalysed by hydroxymethylglutaryl-CoA lyase: Hmgcl (111250015).
* 3-Hydroxy-5-methylhex-4-enoyl-CoA <=> 5-Methyl-3-oxo-4-hexenoyl-CoA. 3-Hydroxy-5-methylhex-4-enoyl-CoA + NAD+ <=> 5-Methyl-3-oxo-4-hexenoyl-CoA + NADH + H+ (R08094, EC 1.1.1.35). Catalysed by 3-hydroxyacyl-CoA dehydrogenase: 111248612.
* O-Phospho-L-serine <=> 3-Phosphonooxypyruvate. O-Phospho-L-serine + 2-Oxoglutarate <=> 3-Phosphonooxypyruvate + L-Glutamate (R04173, EC 2.6.1.52). Catalysed by phosphoserine aminotransferase: 111247390.
* Chloroacetaldehyde <=> Chloroacetic acid. Chloroacetaldehyde + NAD+ + H2O <=> Chloroacetic acid + NADH + H+ (R05286, EC 1.2.1.3). Catalysed by aldehyde dehydrogenase (NAD+): 111246401, 111251881, Aldh.
* trans-3-Chloro-2-propene-1-ol <=> trans-3-Chloroallyl aldehyde. trans-3-Chloro-2-propene-1-ol + NAD+ <=> trans-3-Chloroallyl aldehyde + NADH + H+ (R05233, EC 1.1.1.1). Catalysed by S-(hydroxymethyl)glutathione dehydrogenase / alcohol dehydrogenase: Fdh.
* trans-3-Chloroallyl aldehyde <=> trans-3-Chloroacrylic acid. trans-3-Chloroallyl aldehyde + H2O <=> trans-3-Chloroacrylic acid + 2 H+ (R05237, EC 1.2.1.3). Catalysed by aldehyde dehydrogenase (NAD+): 111246401, 111251881, Aldh.
* cis-3-Chloro-2-propene-1-ol <=> cis-3-Chloroallyl aldehyde. cis-3-Chloro-2-propene-1-ol + NAD+ <=> cis-3-Chloroallyl aldehyde + NADH + H+ (R05234, EC 1.1.1.1). Catalysed by S-(hydroxymethyl)glutathione dehydrogenase / alcohol dehydrogenase: Fdh.
* cis-3-Chloroallyl aldehyde <=> cis-3-Chloroacrylic acid. cis-3-Chloroallyl aldehyde + H2O <=> cis-3-Chloroacrylic acid + 2 H+ (R05238, EC 1.2.1.3). Catalysed by aldehyde dehydrogenase (NAD+): 111246401, 111251881, Aldh.
* Phenylacetaldehyde <=> Phenylacetic acid. Phenylacetaldehyde + NAD+ + H2O <=> Phenylacetic acid + NADH + H+ (R02536, EC 1.2.1.5). Catalysed by aldehyde dehydrogenase (NAD(P)+): 111246402.
* Phenylacetaldehyde <=> Phenylacetic acid. Phenylacetaldehyde + NADP+ + H2O <=> Phenylacetic acid + NADPH + H+ (R02537, EC 1.2.1.5). Catalysed by aldehyde dehydrogenase (NAD(P)+): 111246402.
* 1-Hydroxymethylnaphthalene <=> 1-Naphthaldehyde. 1-Hydroxymethylnaphthalene + NAD+ <=> 1-Naphthaldehyde + NADH + H+ (R06917, EC 1.1.1.1). Catalysed by S-(hydroxymethyl)glutathione dehydrogenase / alcohol dehydrogenase: Fdh.
* (2-Naphthyl)methanol <=> 2-Naphthaldehyde. (2-Naphthyl)methanol + NAD+ <=> 2-Naphthaldehyde + NADH + H+ (R06927, EC 1.1.1.1). Catalysed by S-(hydroxymethyl)glutathione dehydrogenase / alcohol dehydrogenase: Fdh.
* Citronellyl-CoA <=> Geranoyl-CoA. Citronellyl-CoA + Acceptor <=> Geranoyl-CoA + Reduced acceptor (R08089, EC 1.3.99.-). Catalysed by citronellyl-CoA dehydrogenase: 111253813.

## Other genes on the map
* Amacr (111248451): alpha-methylacyl-CoA racemase-like isoform X1 [K01796; EC 5.1.99.4]
* 111252780: pyruvate dehydrogenase protein X component, mitochondrial-like [K13997]

## Modules complete in this genome
* Pentose phosphate pathway (Pentose phosphate cycle) (M00004)
* Pentose phosphate pathway, oxidative phase, glucose-6P => ribulose-5P (M00006)
* Pentose phosphate pathway, non-oxidative phase, fructose-6P => ribose-5P (M00007)
